2702.442 (emmamglass/bacterialvaginosis_interactions): Exchange and demand reactions
Organism: Gardnerella vaginalis
71 reactions.

Boundary reactions, extracellular, both ways: Glycerophosphoglycerol; Ala-Ala; Malonyl-CoA; UDP-N-acetylglucosamine; L-met-L-ala; Na+; Ca2+; 5-Methyltetrahydrofolate; L-ala-L-leu; Acetyl-ACP; Sphinganine 1-phosphate; TPP; hexadecanoyl-acp; L-Malate; Selenocysteine; L-ala-L-gln; fe3; Selenite; fructoselysine; L-alanine-D-glutamate-meso-2,6-diaminoheptanedioate-D-alanine; Citrate; Celloheptaose; L-ala-L-his; Oxaloacetate; FADH2; Dethiobiotin; Farnesyldiphosphate; Supraene; L-Prolinylglycine; Tetradecenoyl-CoA; 3-Methyl-2-oxobutanoate; Tetrathionate; Mg; Catechol; dAMP; 3MOP; Cl-; tetracosanoate; K+; Mn2+; Farnesylfarnesylgeraniol; Quinolinate; Co3+; Sulfite; H2O; H+; methymenaquinol 7; L-Alanine; L-Arginine; L-Asparagine; L-Aspartate; L-Cysteine; L-Glutamine; L-Glutamate; Glycine; L-Histidine; L-Isoleucine; L-Leucine; L-Lysine; L-Methionine; L-Phenylalanine; L-Proline; L-Serine; L-Threonine; L-Tryptophan; L-Tyrosine; L-Valine; D-Glucose; Co2+; Fe2+.

Boundary reactions, cytosol, leaves the system: Biomass.